218496.4 (emmamglass/reconstructor): Riboflavin metabolism
Organism: Tropheryma whipplei TW08/27
9 reactions and 9 genes.
The model file names no subsystems; reactions are grouped by the subsystem or pathway that their identifiers have in BiGG, VMH, KEGG or MetaCyc, so a group may be only a fragment of its pathway.
Gene identifiers with a prefix, such as tws:TW706, appear to be sequence matches in KEGG and can belong to other species.

1. 5-Amino-6-(5-Phosphoribitylamino)Uracil:Nadp+ 1'-Oxidoreductase (rxn33143_c), EC 1.1.1.193
   5-Amino-6--5-phosphoribitylaminouracil + NADP <-> NADPH + H+ + 5-Amino-6--5-phosphoribosylaminouracil  (cytosol)
   Genes: tws:TW706 or twh:TWT_392

2. GTP 7,8-8,9-dihydrolase (diphosphate-forming) (rxn32287_c), EC 3.5.4.25
   3 H2O + GTP -> PPi + Formate + 3 H+ + 2,5-Diamino-6-(5'-phosphoribosylamino)-4-pyrimidineone  (cytosol)
   Genes: twh:TWT_690

3. 2,5-Diamino-6-hydroxy-4-(5-phosphoribosylamino)-pyrimidine 2-aminohydrolase (rxn32932_c), EC 3.5.4.26
   2,5-Diamino-6-(5'-phosphoribosylamino)-4-pyrimidineone + H2O + H+ -> 5-Amino-6--5-phosphoribosylaminouracil + NH3  (cytosol)
   Genes: tws:TW706

4. 3,4-Dihydroxy-2-butanone 4-phosphate synthase (rxn32814_c), EC 4.1.99.12
   D-Ribulose5-phosphate -> 3-4-dihydroxy-2-butanone4-phosphate + Formate + H+  (cytosol)
   Genes: twh:TWT_689

5. 5-amino-6-(D-ribitylamino)uracil butanedionetransferase (rxn32021_c), EC 2.5.1.78
   4--1-D-Ribitylamino-5-aminouracil + 3-4-dihydroxy-2-butanone4-phosphate -> 6-7-Dimethyl-8--1-D-ribityllumazine + 2 H2O + Phosphate + H+  (cytosol)
   Genes: twh:TWT_691

6. 6,7-Dimethyl-8-(1-D-ribityl)lumazine:6,7-dimethyl-8-(1-D-ribityl) (rxn32591_c), EC 2.5.1.9
   H+ + 2 6-7-Dimethyl-8--1-D-ribityllumazine -> Riboflavin + 4--1-D-Ribitylamino-5-aminouracil  (cytosol)
   Genes: tws:TW707

7. ATP:riboflavin 5'-phosphotransferase (rxn32424_c), EC 2.7.1.26
   Riboflavin + ATP <-> ADP + FMN  (cytosol)
   Genes: tws:TW180 or sbr:SY1_23010

8. ATP:FMN adenylyltransferase (rxn33129_c), EC 2.7.7.2
   ATP + FMN -> FAD + PPi  (cytosol)
   Genes: tws:TW180 or sbr:SY1_23010

9. 5-amino-6-(5-phosphoribitylamino)uracil phosphatase (rxn31834_c), EC 3.1.3.-, 3.1.3.104
   H2O + 5-Amino-6--5-phosphoribitylaminouracil -> Phosphate + 4--1-D-Ribitylamino-5-aminouracil  (cytosol)
   Genes: malk:MalAC0309_0412

Genes: tws:TW706, twh:TWT_392, twh:TWT_690, twh:TWT_689, tws:TW180, sbr:SY1_23010, twh:TWT_691, tws:TW707, malk:MalAC0309_0412